Cardiolipin Biosynthesis CL(8:0/a-21:0/i-21:0/22:0) (PW578855)

Organism: Bos taurus
Category: Metabolic
Propagated by homology from PW375184

Reactions among these elements
1. Dihydroxyacetone phosphate + NADH => Glycerol 3-phosphate + NAD; enzyme: Glycerol-3-phosphate dehydrogenase [NAD(+)], cytoplasmic (GPD1)
2. Octanoyl-CoA + Glycerol 3-phosphate => Coenzyme A + LysoPA(8:0/0:0); enzyme: Glycerol-3-phosphate acyltransferase (GNPAT)
3. LysoPA(8:0/0:0) + Anteisoheneicosanoyl-CoA => Coenzyme A + PA(8:0/a-21:0); enzyme: 1-Acyl-sn-glycerol-3-phosphate acyltransferase epsilon

Proteins
Glycerol-3-phosphate dehydrogenase [NAD(+)], cytoplasmic (GPD1, Q5EA88); Glycerol-3-phosphate dehydrogenase [NAD(+)], cytoplasmic (GPD1, Q2HJE6); Phosphatidate cytidylyltransferase 2 (CDS2, A0JNC1); CDP-diacylglycerol--glycerol-3-phosphate 3-phosphatidyltransferase, mitochondrial (PGS1, Q2KJ28); Glycerol-3-phosphate acyltransferase; 1-Acyl-sn-glycerol-3-phosphate acyltransferase epsilon; Phosphatidylglycerophosphatase and protein-tyrosine phosphatase 1; Cardiolipin synthase

Genes in the diagram
GPAM, AGPAT4, PTPMT1, CRLS1

Metabolites
Anteisoheneicosanoyl-CoA; Coenzyme A; Cytidine monophosphate; Cytidine triphosphate; Dihydroxyacetone phosphate; Glycerol 3-phosphate; Hydrogen Ion; LysoPA(8:0/0:0); NAD; NADH; Octanoyl-CoA; PA(8:0/a-21:0); PG(16:0/16:0); Phosphate; Pyrophosphate; Water

Description
Cardiolipin (CL) is an important component of the inner mitochondrial membrane where it constitutes about 20% of the total lipid composition. It is essential for the optimal function of numerous enzymes that are involved in mitochondrial energy metabolism (Wikipedia). Cardiolipin biosynthesis occurs mainly in the mitochondria, but there also exists an alternative synthesis route for CDP-diacylglycerol that takes place in the endoplasmic reticulum. This second route may supplement this pathway. All membrane-localized enzymes are coloured dark green in the image. First, dihydroxyacetone phosphate (or glycerone phosphate) from glycolysis is used by the cytosolic enzyme glycerol-3-phosphate dehydrogenase [NAD(+)] to synthesize sn-glycerol 3-phosphate. Second, the mitochondrial outer membrane enzyme glycerol-3-phosphate acyltransferase esterifies an acyl-group to the sn-1 position of sn-glycerol 3-phosphate to form 1-acyl-sn-glycerol 3-phosphate (lysophosphatidic acid or LPA). Third, the enzyme 1-acyl-sn-glycerol-3-phosphate acyltransferase converts LPA into phosphatidic acid (PA or 1,2-diacyl-sn-glycerol 3-phosphate) by esterifying an acyl-group to the sn-2 position of the glycerol backbone. PA is then transferred to the inner mitochondrial membrane to continue cardiolipin synthesis. Fourth, magnesium-dependent phosphatidate cytidylyltransferase catalyzes the conversion of PA into CDP-diacylglycerol. Fifth, CDP-diacylglycerol--glycerol-3-phosphate 3-phosphatidyltransferase synthesizes phosphatidylglycerophosphate (PGP). Sixth, phosphatidylglycerophosphatase and protein-tyrosine phosphatase dephosphorylates PGP to form phosphatidylglycerol (PG). Last, cardiolipin synthase catalyzes the synthesis of cardiolipin by transferring a phosphatidyl group from a second CDP-diacylglycerol to PG. It requires a divalent metal cation cofactor.